# Biosynthesis of amino acids - Aliivibrio wodanis
KEGG pathway awd01230
Organism: Aliivibrio wodanis (Prokaryotes > Bacteria > other Gammaproteobacteria > Aliivibrio)
Derived from the reference map by orthology, which does not show that the pathway is active here.
Class: Pathway map

## Lysine biosynthesis, succinyl-DAP pathway, aspartate => lysine (module M00016, complete in this genome)
1) L-Aspartate => 4-Phospho-L-aspartate. ATP + L-Aspartate <=> ADP + 4-Phospho-L-aspartate (R00480, EC 2.7.2.4). Catalysed by aspartate kinase: AWOD_II_1285, lysC (AWOD_I_0514), lysC (AWOD_I_2335); bifunctional aspartokinase / homoserine dehydrogenase 1: thrA (AWOD_I_2198); bifunctional aspartokinase / homoserine dehydrogenase 2: metL (AWOD_I_0336).
2) 4-Phospho-L-aspartate => L-Aspartate 4-semialdehyde. L-Aspartate 4-semialdehyde + Orthophosphate + NADP+ <=> 4-Phospho-L-aspartate + NADPH + H+ (R02291, EC 1.2.1.11). Catalysed by aspartate-semialdehyde dehydrogenase: AWOD_I_1767, asd (AWOD_I_1816).
3) L-Aspartate 4-semialdehyde => (2S,4S)-4-Hydroxy-2,3,4,5-tetrahydrodipicolinate. L-Aspartate 4-semialdehyde + Pyruvate <=> (2S,4S)-4-Hydroxy-2,3,4,5-tetrahydrodipicolinate + H2O (R10147, EC 4.3.3.7). Catalysed by 4-hydroxy-tetrahydrodipicolinate synthase: dapA (AWOD_I_2036).
4) (2S,4S)-4-Hydroxy-2,3,4,5-tetrahydrodipicolinate => 2,3,4,5-Tetrahydrodipicolinate. 2,3,4,5-Tetrahydrodipicolinate + NAD+ + H2O <=> (2S,4S)-4-Hydroxy-2,3,4,5-tetrahydrodipicolinate + NADH + H+ (R04198, EC 1.17.1.8). Catalysed by 4-hydroxy-tetrahydrodipicolinate reductase: dapB (AWOD_I_2209). Alternatively: 2,3,4,5-Tetrahydrodipicolinate + NADP+ + H2O <=> (2S,4S)-4-Hydroxy-2,3,4,5-tetrahydrodipicolinate + NADPH + H+ (R04199, EC 1.17.1.8). Catalysed by 4-hydroxy-tetrahydrodipicolinate reductase: dapB.
5) 2,3,4,5-Tetrahydrodipicolinate => N-Succinyl-2-L-amino-6-oxoheptanedioate. Succinyl-CoA + 2,3,4,5-Tetrahydrodipicolinate + H2O <=> CoA + N-Succinyl-2-L-amino-6-oxoheptanedioate (R04365, EC 2.3.1.117). Catalysed by 2,3,4,5-tetrahydropyridine-2,6-dicarboxylate N-succinyltransferase: dapD (AWOD_I_0558).
6) N-Succinyl-2-L-amino-6-oxoheptanedioate => N-Succinyl-LL-2,6-diaminoheptanedioate. N-Succinyl-LL-2,6-diaminoheptanedioate + 2-Oxoglutarate <=> N-Succinyl-2-L-amino-6-oxoheptanedioate + L-Glutamate (R04475, EC 2.6.1.17). Catalysed by acetylornithine/N-succinyldiaminopimelate aminotransferase: aruC (AWOD_I_0316).
7) N-Succinyl-LL-2,6-diaminoheptanedioate => LL-2,6-Diaminoheptanedioate. N-Succinyl-LL-2,6-diaminoheptanedioate + H2O <=> Succinate + LL-2,6-Diaminoheptanedioate (R02734, EC 3.5.1.18). Catalysed by succinyl-diaminopimelate desuccinylase: dapE (AWOD_I_2032).
8) LL-2,6-Diaminoheptanedioate <=> meso-2,6-Diaminoheptanedioate (R02735, EC 5.1.1.7). Catalysed by diaminopimelate epimerase: dapF (AWOD_I_2568).
9) meso-2,6-Diaminoheptanedioate => L-Lysine. meso-2,6-Diaminoheptanedioate <=> L-Lysine + CO2 (R00451, EC 4.1.1.20). Catalysed by diaminopimelate decarboxylase: pvsE (AWOD_I_1563), lysA (AWOD_I_2569).

## Methionine biosynthesis, aspartate => homoserine => methionine (module M00017, complete in this genome)
1) L-Aspartate => 4-Phospho-L-aspartate. Reaction R00480 (AWOD_II_1285, lysC, thrA, metL), as in step 1 of module M00016.
2) 4-Phospho-L-aspartate => L-Aspartate 4-semialdehyde. Reaction R02291 (AWOD_I_1767, asd), as in step 2 of module M00016.
3) L-Aspartate 4-semialdehyde => L-Homoserine. L-Homoserine + NAD+ <=> L-Aspartate 4-semialdehyde + NADH + H+ (R01773, EC 1.1.1.3). Catalysed by bifunctional aspartokinase / homoserine dehydrogenase 1: thrA; bifunctional aspartokinase / homoserine dehydrogenase 2: metL. Alternatively: L-Homoserine + NADP+ <=> L-Aspartate 4-semialdehyde + NADPH + H+ (R01775, EC 1.1.1.3). Catalysed by bifunctional aspartokinase / homoserine dehydrogenase 1: thrA; bifunctional aspartokinase / homoserine dehydrogenase 2: metL.
4) L-Homoserine => O-Succinyl-L-homoserine. Succinyl-CoA + L-Homoserine <=> CoA + O-Succinyl-L-homoserine (R01777, EC 2.3.1.46). Catalysed by homoserine O-succinyltransferase/O-acetyltransferase: metA (AWOD_I_2140).
5) O-Succinyl-L-homoserine => L-Cystathionine. O-Succinyl-L-homoserine + L-Cysteine <=> L-Cystathionine + Succinate (R03260, EC 2.5.1.48). Catalysed by cystathionine gamma-synthase: metB (AWOD_I_0335).
6) From the product of step 3: L-Homoserine => O-Phospho-L-homoserine. ATP + L-Homoserine <=> ADP + O-Phospho-L-homoserine (R01771, EC 2.7.1.39). Catalysed by homoserine kinase: thrB (AWOD_I_2197).
7) O-Phospho-L-homoserine => L-Cystathionine. Reaction R13363. No gene is listed for this step.
8) L-Cystathionine => L-Homocysteine. L-Cystathionine + H2O <=> L-Homocysteine + Ammonia + Pyruvate (R01286, EC 4.4.1.13). Catalysed by cysteine-S-conjugate beta-lyase: metC (AWOD_I_1173).
9) L-Homocysteine => L-Methionine. 5-Methyltetrahydrofolate + L-Homocysteine <=> Tetrahydrofolate + L-Methionine (R00946, EC 2.1.1.13). Catalysed by 5-methyltetrahydrofolate--homocysteine methyltransferase: metH (AWOD_I_2336). Alternatively: 5-Methyltetrahydropteroyltri-L-glutamate + L-Homocysteine <=> Tetrahydropteroyltri-L-glutamate + L-Methionine (R04405, EC 2.1.1.14). Catalysed by 5-methyltetrahydropteroyltriglutamate--homocysteine methyltransferase: metE (AWOD_I_1844).

## Histidine biosynthesis, PRPP => histidine (module M00026, complete in this genome)
1) 5-Phospho-alpha-D-ribose 1-diphosphate => 1-(5-Phospho-D-ribosyl)-ATP. 1-(5-Phospho-D-ribosyl)-ATP + Diphosphate <=> ATP + 5-Phospho-alpha-D-ribose 1-diphosphate (R01071, EC 2.4.2.17). Catalysed by ATP phosphoribosyltransferase: hisG (AWOD_I_1003).
2) 1-(5-Phospho-D-ribosyl)-ATP => Phosphoribosyl-AMP. 1-(5-Phospho-D-ribosyl)-ATP + H2O <=> Phosphoribosyl-AMP + Diphosphate (R04035, EC 3.6.1.31). Catalysed by phosphoribosyl-AMP cyclohydrolase / phosphoribosyl-ATP pyrophosphohydrolase: hisI (AWOD_I_1011).
3) Phosphoribosyl-AMP => 5-(5-Phospho-D-ribosylaminoformimino)-1-(5-phosphoribosyl)-imidazole-4-carboxamide. Phosphoribosyl-AMP + H2O <=> 5-(5-Phospho-D-ribosylaminoformimino)-1-(5-phosphoribosyl)-imidazole-4-carboxamide (R04037, EC 3.5.4.19). Catalysed by phosphoribosyl-AMP cyclohydrolase / phosphoribosyl-ATP pyrophosphohydrolase: hisI.
4) 5-(5-Phospho-D-ribosylaminoformimino)-1-(5-phosphoribosyl)-imidazole-4-carboxamide <=> N-(5'-Phospho-D-1'-ribulosylformimino)-5-amino-1-(5''-phospho-D-ribosyl)-4-imidazolecarboxamide (R04640, EC 5.3.1.16). Catalysed by phosphoribosylformimino-5-aminoimidazole carboxamide ribotide isomerase: hisA (AWOD_I_1008).
5) N-(5'-Phospho-D-1'-ribulosylformimino)-5-amino-1-(5''-phospho-D-ribosyl)-4-imidazolecarboxamide => D-erythro-1-(Imidazol-4-yl)glycerol 3-phosphate. N-(5'-Phospho-D-1'-ribulosylformimino)-5-amino-1-(5''-phospho-D-ribosyl)-4-imidazolecarboxamide + L-Glutamine <=> D-erythro-1-(Imidazol-4-yl)glycerol 3-phosphate + 1-(5'-Phosphoribosyl)-5-amino-4-imidazolecarboxamide + L-Glutamate (R04558, EC 4.3.2.10). Catalysed by imidazole glycerol-phosphate synthase subunit HisF: hisF (AWOD_I_1010); imidazole glycerol-phosphate synthase subunit HisH: hisH (AWOD_I_1007).
6) D-erythro-1-(Imidazol-4-yl)glycerol 3-phosphate => 3-(Imidazol-4-yl)-2-oxopropyl phosphate. D-erythro-1-(Imidazol-4-yl)glycerol 3-phosphate <=> 3-(Imidazol-4-yl)-2-oxopropyl phosphate + H2O (R03457, EC 4.2.1.19). Catalysed by imidazoleglycerol-phosphate dehydratase / histidinol-phosphatase: hisB (AWOD_I_1006).
7) 3-(Imidazol-4-yl)-2-oxopropyl phosphate => L-Histidinol phosphate. L-Histidinol phosphate + 2-Oxoglutarate <=> 3-(Imidazol-4-yl)-2-oxopropyl phosphate + L-Glutamate (R03243, EC 2.6.1.9). Catalysed by histidinol-phosphate aminotransferase: hisC (AWOD_I_1005).
8) L-Histidinol phosphate => L-Histidinol. L-Histidinol phosphate + H2O <=> L-Histidinol + Orthophosphate (R03013, EC 3.1.3.15). Catalysed by imidazoleglycerol-phosphate dehydratase / histidinol-phosphatase: hisB.
9) L-Histidinol => L-Histidinal. L-Histidinol + NAD+ <=> L-Histidinal + NADH + H+ (R03012, EC 1.1.1.23). Catalysed by histidinol dehydrogenase: hisD (AWOD_I_1004).
10) L-Histidinal => L-Histidine. L-Histidinal + H2O + NAD+ <=> L-Histidine + NADH + H+ (R01163, EC 1.1.1.23). Catalysed by histidinol dehydrogenase: hisD.

## Shikimate pathway, phosphoenolpyruvate + erythrose-4P => chorismate (module M00022, complete in this genome)
1) Phosphoenolpyruvate + D-Erythrose 4-phosphate => 2-Dehydro-3-deoxy-D-arabino-heptonate 7-phosphate. Phosphoenolpyruvate + D-Erythrose 4-phosphate + H2O <=> 2-Dehydro-3-deoxy-D-arabino-heptonate 7-phosphate + Orthophosphate (R01826, EC 2.5.1.54). Catalysed by 3-deoxy-7-phosphoheptulonate synthase: aroG (AWOD_II_0415), aroF (AWOD_I_0531), aroH (AWOD_I_1425).
2) 2-Dehydro-3-deoxy-D-arabino-heptonate 7-phosphate => 3-Dehydroquinate. 2-Dehydro-3-deoxy-D-arabino-heptonate 7-phosphate <=> 3-Dehydroquinate + Orthophosphate (R03083, EC 4.2.3.4). Catalysed by 3-dehydroquinate synthase: aroB (AWOD_I_0309).
3) 3-Dehydroquinate => 3-Dehydroshikimate. 3-Dehydroquinate <=> 3-Dehydroshikimate + H2O (R03084, EC 4.2.1.10). Catalysed by 3-dehydroquinate dehydratase II: aroQ (AWOD_I_2481).
4) 3-Dehydroshikimate => Shikimate. Shikimate + NADP+ <=> 3-Dehydroshikimate + NADPH + H+ (R02413, EC 1.1.1.25). Catalysed by shikimate dehydrogenase: aroE (AWOD_I_2599).
5) Shikimate => Shikimate 3-phosphate. ATP + Shikimate <=> ADP + Shikimate 3-phosphate (R02412, EC 2.7.1.71). Catalysed by shikimate kinase: aroK (AWOD_I_0308).
6) Shikimate 3-phosphate => 5-O-(1-Carboxyvinyl)-3-phosphoshikimate. Phosphoenolpyruvate + Shikimate 3-phosphate <=> Orthophosphate + 5-O-(1-Carboxyvinyl)-3-phosphoshikimate (R03460, EC 2.5.1.19). Catalysed by 3-phosphoshikimate 1-carboxyvinyltransferase: aroA (AWOD_I_1885).
7) 5-O-(1-Carboxyvinyl)-3-phosphoshikimate => Chorismate. 5-O-(1-Carboxyvinyl)-3-phosphoshikimate <=> Chorismate + Orthophosphate (R01714, EC 4.2.3.5). Catalysed by chorismate synthase: aroC (AWOD_I_1925).

## Tryptophan biosynthesis, chorismate => tryptophan (module M00023, complete in this genome)
1) Chorismate => Anthranilate. Chorismate + Ammonia <=> Anthranilate + Pyruvate + H2O (R00985, EC 4.1.3.27). Catalysed by anthranilate synthase component I: trpE (AWOD_I_1036); anthranilate synthase component II: trpG (AWOD_I_1035). Alternatively: Chorismate + L-Glutamine <=> Anthranilate + Pyruvate + L-Glutamate (R00986, EC 4.1.3.27). Catalysed by anthranilate synthase component I: trpE; anthranilate synthase component II: trpG.
2) Anthranilate => N-(5-Phospho-D-ribosyl)anthranilate. N-(5-Phospho-D-ribosyl)anthranilate + Diphosphate <=> Anthranilate + 5-Phospho-alpha-D-ribose 1-diphosphate (R01073, EC 2.4.2.18). Catalysed by anthranilate phosphoribosyltransferase: trpD (AWOD_I_1034).
3) N-(5-Phospho-D-ribosyl)anthranilate <=> 1-(2-Carboxyphenylamino)-1-deoxy-D-ribulose 5-phosphate (R03509, EC 5.3.1.24). Catalysed by indole-3-glycerol phosphate synthase / phosphoribosylanthranilate isomerase: trpC (AWOD_I_1033).
4) 1-(2-Carboxyphenylamino)-1-deoxy-D-ribulose 5-phosphate => Indoleglycerol phosphate. 1-(2-Carboxyphenylamino)-1-deoxy-D-ribulose 5-phosphate <=> Indoleglycerol phosphate + CO2 + H2O (R03508, EC 4.1.1.48). Catalysed by indole-3-glycerol phosphate synthase / phosphoribosylanthranilate isomerase: trpC.
5) Indoleglycerol phosphate => L-Tryptophan. L-Serine + Indoleglycerol phosphate <=> L-Tryptophan + D-Glyceraldehyde 3-phosphate + H2O (R02722, EC 4.2.1.20). Catalysed by tryptophan synthase alpha chain: trpA (AWOD_I_1031); tryptophan synthase beta chain: trpB (AWOD_I_1032).

## Glycolysis, core module involving three-carbon compounds (module M00002, complete in this genome)
1) Glycerone phosphate <=> D-Glyceraldehyde 3-phosphate. D-Glyceraldehyde 3-phosphate <=> Glycerone phosphate (R01015, EC 5.3.1.1). Catalysed by triosephosphate isomerase (TIM): tpiA (AWOD_I_2468).
2) D-Glyceraldehyde 3-phosphate <=> 3-Phospho-D-glyceroyl phosphate. D-Glyceraldehyde 3-phosphate + Orthophosphate + NAD+ <=> 3-Phospho-D-glyceroyl phosphate + NADH + H+ (R01061, EC 1.2.1.12). Catalysed by glyceraldehyde 3-phosphate dehydrogenase (phosphorylating): gap (AWOD_I_0895).
3) 3-Phospho-D-glyceroyl phosphate <=> 3-Phospho-D-glycerate. ATP + 3-Phospho-D-glycerate <=> ADP + 3-Phospho-D-glyceroyl phosphate (R01512, EC 2.7.2.3). Catalysed by phosphoglycerate kinase: pgk (AWOD_I_2242).
4) 3-Phospho-D-glycerate <=> 2-Phospho-D-glycerate. 2-Phospho-D-glycerate <=> 3-Phospho-D-glycerate (R01518, EC 5.4.2.12). Catalysed by 2,3-bisphosphoglycerate-independent phosphoglycerate mutase: gpmI (AWOD_I_2473).
5) 2-Phospho-D-glycerate <=> Phosphoenolpyruvate. 2-Phospho-D-glycerate <=> Phosphoenolpyruvate + H2O (R00658, EC 4.2.1.11). Catalysed by enolase 1/2/3: eno (AWOD_I_2155).
6) Phosphoenolpyruvate => Pyruvate. ATP + Pyruvate <=> ADP + Phosphoenolpyruvate (R00200, EC 2.7.1.40). Catalysed by pyruvate kinase: pykA (AWOD_II_0550), pykF (AWOD_I_0343).

## Ornithine biosynthesis, glutamate => ornithine (module M00028, complete in this genome)
1) L-Glutamate => N-Acetyl-L-glutamate. Acetyl-CoA + L-Glutamate <=> CoA + N-Acetyl-L-glutamate (R00259, EC 2.3.1.1). Catalysed by argininosuccinate lyase / amino-acid N-acetyltransferase: argHA (AWOD_I_0297); amino-acid N-acetyltransferase: argA (AWOD_I_0567).
2) N-Acetyl-L-glutamate => N-Acetyl-L-glutamate 5-phosphate. ATP + N-Acetyl-L-glutamate <=> ADP + N-Acetyl-L-glutamate 5-phosphate (R02649, EC 2.7.2.8). Catalysed by acetylglutamate kinase: argB (AWOD_I_0295).
3) N-Acetyl-L-glutamate 5-phosphate => N-Acetyl-L-glutamate 5-semialdehyde. N-Acetyl-L-glutamate 5-semialdehyde + Orthophosphate + NADP+ <=> N-Acetyl-L-glutamate 5-phosphate + NADPH + H+ (R03443, EC 1.2.1.38). Catalysed by N-acetyl-gamma-glutamyl-phosphate reductase: argC (AWOD_I_0294).
4) N-Acetyl-L-glutamate 5-semialdehyde => N-Acetylornithine. N-Acetylornithine + 2-Oxoglutarate <=> N-Acetyl-L-glutamate 5-semialdehyde + L-Glutamate (R02283, EC 2.6.1.11). Catalysed by acetylornithine/N-succinyldiaminopimelate aminotransferase: aruC.
5) N-Acetylornithine => L-Ornithine. N-Acetylornithine + H2O <=> Acetate + L-Ornithine (R00669, EC 3.5.1.16). Catalysed by acetylornithine deacetylase: argE (AWOD_I_0293).

## Pentose phosphate pathway, non-oxidative phase, fructose-6P => ribose-5P (module M00007, complete in this genome)
1) D-Fructose 6-phosphate + D-Glyceraldehyde 3-phosphate <=> D-Erythrose 4-phosphate + D-Xylulose 5-phosphate (R01067, EC 2.2.1.1). Catalysed by transketolase: tktA (AWOD_II_0484), tktA (AWOD_I_2244).
2) D-Erythrose 4-phosphate + D-Fructose 6-phosphate <=> Sedoheptulose 7-phosphate + D-Glyceraldehyde 3-phosphate. Sedoheptulose 7-phosphate + D-Glyceraldehyde 3-phosphate <=> D-Erythrose 4-phosphate + D-Fructose 6-phosphate (R08575, EC 2.2.1.2). Catalysed by transaldolase: talB (AWOD_II_0485).
3) Sedoheptulose 7-phosphate + D-Glyceraldehyde 3-phosphate <=> D-Ribose 5-phosphate + D-Xylulose 5-phosphate (R01641, EC 2.2.1.1). Catalysed by transketolase: tktA.
4) D-Xylulose 5-phosphate <=> D-Ribulose 5-phosphate. D-Ribulose 5-phosphate <=> D-Xylulose 5-phosphate (R01529, EC 5.1.3.1). Catalysed by ribulose-phosphate 3-epimerase: rpe (AWOD_I_0312).
5) D-Ribulose 5-phosphate <=> D-Ribose 5-phosphate. D-Ribose 5-phosphate <=> D-Ribulose 5-phosphate (R01056, EC 5.3.1.6). Catalysed by ribose 5-phosphate isomerase A: rpiA (AWOD_I_2186).

## Serine biosynthesis, glycerate-3P => serine (module M00020, complete in this genome)
1) 3-Phospho-D-glycerate <=> 3-Phosphonooxypyruvate. 3-Phospho-D-glycerate + NAD+ <=> 3-Phosphonooxypyruvate + NADH + H+ (R01513, EC 1.1.1.95). Catalysed by D-3-phosphoglycerate dehydrogenase / 2-oxoglutarate reductase: serA (AWOD_I_2187).
2) 3-Phosphonooxypyruvate <=> O-Phospho-L-serine. O-Phospho-L-serine + 2-Oxoglutarate <=> 3-Phosphonooxypyruvate + L-Glutamate (R04173, EC 2.6.1.52). Catalysed by phosphoserine aminotransferase: serC (AWOD_I_0881).
3) O-Phospho-L-serine => L-Serine. O-Phospho-L-serine + H2O <=> L-Serine + Orthophosphate (R00582, EC 3.1.3.3). Catalysed by phosphoserine phosphatase: serB (AWOD_I_0502).

## Phenylalanine biosynthesis, chorismate => phenylpyruvate => phenylalanine (module M00024, complete in this genome)
1) Chorismate <=> Prephenate (R01715, EC 5.4.99.5). Catalysed by chorismate mutase / prephenate dehydratase: pheA (AWOD_I_0542); chorismate mutase / prephenate dehydrogenase: tyrA (AWOD_I_0532).
2) Prephenate => Phenylpyruvate. Prephenate <=> Phenylpyruvate + H2O + CO2 (R01373, EC 4.2.1.51). Catalysed by chorismate mutase / prephenate dehydratase: pheA.
3) Phenylpyruvate => L-Phenylalanine. L-Phenylalanine + 2-Oxoglutarate <=> Phenylpyruvate + L-Glutamate (R00694, EC 2.6.1.1, 2.6.1.57, 2.6.1.9). Catalysed by aspartate aminotransferase: AWOD_II_0297; histidinol-phosphate aminotransferase: hisC; aromatic-amino-acid transaminase: aspC (AWOD_I_1577).

## Tyrosine biosynthesis, chorismate => HPP => tyrosine (module M00025, complete in this genome)
1) Chorismate => Prephenate. Reaction R01715 (pheA, tyrA), as in step 1 of module M00024.
2) Prephenate => 3-(4-Hydroxyphenyl)pyruvate. Prephenate + NAD+ <=> 3-(4-Hydroxyphenyl)pyruvate + CO2 + NADH + H+ (R01728, EC 1.3.1.12). Catalysed by chorismate mutase / prephenate dehydrogenase: tyrA.
3) 3-(4-Hydroxyphenyl)pyruvate => L-Tyrosine. L-Tyrosine + 2-Oxoglutarate <=> 3-(4-Hydroxyphenyl)pyruvate + L-Glutamate (R00734, EC 2.6.1.1, 2.6.1.57, 2.6.1.9). Catalysed by aspartate aminotransferase: AWOD_II_0297; histidinol-phosphate aminotransferase: hisC; aromatic-amino-acid transaminase: aspC.

## Citrate cycle, first carbon oxidation, oxaloacetate => 2-oxoglutarate (module M00010, complete in this genome)
1) Oxaloacetate + Acetyl-CoA => Citrate. Citrate + CoA <=> Acetyl-CoA + H2O + Oxaloacetate (R00351, EC 2.3.3.1). Catalysed by citrate synthase: gltA (AWOD_I_0785).
2) Citrate => Isocitrate. Citrate <=> cis-Aconitate + H2O (R01325, EC 4.2.1.3). Catalysed by aconitate hydratase 2 / 2-methylisocitrate dehydratase: acnB (AWOD_I_0437). Then: Isocitrate <=> cis-Aconitate + H2O (R01900, EC 4.2.1.3). Catalysed by aconitate hydratase 2 / 2-methylisocitrate dehydratase: acnB. Alternatively: Citrate <=> Isocitrate (R01324, EC 4.2.1.3). Catalysed by aconitate hydratase 2 / 2-methylisocitrate dehydratase: acnB.
3) Isocitrate => 2-Oxoglutarate. Isocitrate + NADP+ <=> Oxalosuccinate + NADPH + H+ (R01899, EC 1.1.1.42). Catalysed by isocitrate dehydrogenase: icd (AWOD_I_1898). Then: Oxalosuccinate <=> 2-Oxoglutarate + CO2 (R00268, EC 1.1.1.42). Catalysed by isocitrate dehydrogenase: icd. Alternatively: Isocitrate + NADP+ <=> 2-Oxoglutarate + CO2 + NADPH + H+ (R00267, EC 1.1.1.42). Catalysed by isocitrate dehydrogenase: icd.

## Proline biosynthesis, glutamate => proline (module M00015, complete in this genome)
1) L-Glutamate => L-Glutamyl 5-phosphate. ATP + L-Glutamate <=> ADP + L-Glutamyl 5-phosphate (R00239, EC 2.7.2.11). Catalysed by glutamate 5-kinase: proB (AWOD_I_0711).
2) L-Glutamyl 5-phosphate => L-Glutamate 5-semialdehyde. L-Glutamate 5-semialdehyde + Orthophosphate + NADP+ <=> L-Glutamyl 5-phosphate + NADPH + H+ (R03313, EC 1.2.1.41). Catalysed by glutamate-5-semialdehyde dehydrogenase: proA (AWOD_I_0712).
3) L-Glutamate 5-semialdehyde => (S)-1-Pyrroline-5-carboxylate. L-Glutamate 5-semialdehyde <=> (S)-1-Pyrroline-5-carboxylate + H2O (R03314). Non-enzymatic.
4) (S)-1-Pyrroline-5-carboxylate => L-Proline. L-Proline + NADP+ <=> (S)-1-Pyrroline-5-carboxylate + NADPH + H+ (R01251, EC 1.5.1.2). Catalysed by pyrroline-5-carboxylate reductase: proC (AWOD_I_2256).

## Arginine biosynthesis, ornithine => arginine (module M00844, complete in this genome)
1) Carbamoyl phosphate + L-Ornithine => L-Citrulline. Carbamoyl phosphate + L-Ornithine <=> Orthophosphate + L-Citrulline (R01398, EC 2.1.3.3). Catalysed by ornithine carbamoyltransferase: argI (AWOD_I_2278).
2) L-Citrulline + L-Aspartate => N-(L-Arginino)succinate. ATP + L-Citrulline + L-Aspartate <=> AMP + Diphosphate + N-(L-Arginino)succinate (R01954, EC 6.3.4.5). Catalysed by argininosuccinate synthase: argG (AWOD_I_0296).
3) N-(L-Arginino)succinate => L-Arginine + Fumarate. N-(L-Arginino)succinate <=> Fumarate + L-Arginine (R01086, EC 4.3.2.1). Catalysed by argininosuccinate lyase / amino-acid N-acetyltransferase: argHA.

## Cysteine biosynthesis, serine => cysteine (module M00021, complete in this genome)
1) L-Serine => O-Acetyl-L-serine. L-Serine + Acetyl-CoA <=> O-Acetyl-L-serine + CoA (R00586, EC 2.3.1.30). Catalysed by serine O-acetyltransferase: cysE (AWOD_I_0254).
2) O-Acetyl-L-serine + Hydrogen sulfide => L-Cysteine. O-Acetyl-L-serine + Hydrogen sulfide <=> L-Cysteine + Acetate (R00897, EC 2.5.1.47). Catalysed by cysteine synthase: AWOD_I_1675, cysK (AWOD_I_2013).

## Valine/isoleucine biosynthesis, pyruvate => valine / 2-oxobutanoate => isoleucine (module M00019, partly present)
1) Pyruvate => (S)-2-Acetolactate. (S)-2-Acetolactate + CO2 <=> 2 Pyruvate (R00226, EC 2.2.1.6). Catalysed by acetolactate synthase I/II/III large subunit: ilvI (AWOD_I_0339), ilvG (AWOD_I_2622); acetolactate synthase I/III small subunit: ilvH (AWOD_I_0340); acetolactate synthase II small subunit: ilvM (AWOD_I_2623).
2) (S)-2-Acetolactate <=> 3-Hydroxy-3-methyl-2-oxobutanoic acid (R05071, EC 1.1.1.86). Catalysed by ketol-acid reductoisomerase: ilvC (AWOD_I_2595).
3) 3-Hydroxy-3-methyl-2-oxobutanoic acid => (R)-2,3-Dihydroxy-3-methylbutanoate. (R)-2,3-Dihydroxy-3-methylbutanoate + NADP+ <=> 3-Hydroxy-3-methyl-2-oxobutanoic acid + NADPH + H+ (R04440, EC 1.1.1.86). Catalysed by ketol-acid reductoisomerase: ilvC.
  Alternative to steps 2-3: (S)-2-Acetolactate => (R)-2,3-Dihydroxy-3-methylbutanoate. (R)-2,3-Dihydroxy-3-methylbutanoate + NADP+ <=> (S)-2-Acetolactate + NADPH + H+ (R04439, EC 1.1.1.86). Catalysed by ketol-acid reductoisomerase: ilvC.
4) (R)-2,3-Dihydroxy-3-methylbutanoate => 3-Methyl-2-oxobutanoic acid. (R)-2,3-Dihydroxy-3-methylbutanoate <=> 3-Methyl-2-oxobutanoic acid + H2O (R04441, EC 4.2.1.9). Catalysed by dihydroxy-acid dehydratase: ilvD (AWOD_I_2624).
5) 3-Methyl-2-oxobutanoic acid <=> L-Valine. Reaction R01214. No gene is listed for this step.
6) New starting compound: 2-Oxobutanoate => (S)-2-Aceto-2-hydroxybutanoate. Pyruvate + 2-Oxobutanoate <=> (S)-2-Aceto-2-hydroxybutanoate + CO2 (R08648, EC 2.2.1.6). Catalysed by acetolactate synthase I/II/III large subunit: ilvI, ilvG; acetolactate synthase I/III small subunit: ilvH; acetolactate synthase II small subunit: ilvM.
7) (S)-2-Aceto-2-hydroxybutanoate <=> (R)-3-Hydroxy-3-methyl-2-oxopentanoate (R05069, EC 1.1.1.86). Catalysed by ketol-acid reductoisomerase: ilvC.
8) (R)-3-Hydroxy-3-methyl-2-oxopentanoate => (R)-2,3-Dihydroxy-3-methylpentanoate. (R)-2,3-Dihydroxy-3-methylpentanoate + NADP+ <=> (R)-3-Hydroxy-3-methyl-2-oxopentanoate + NADPH + H+ (R05068, EC 1.1.1.86). Catalysed by ketol-acid reductoisomerase: ilvC.
9) (R)-2,3-Dihydroxy-3-methylpentanoate => (S)-3-Methyl-2-oxopentanoic acid. (R)-2,3-Dihydroxy-3-methylpentanoate <=> (S)-3-Methyl-2-oxopentanoic acid + H2O (R05070, EC 4.2.1.9). Catalysed by dihydroxy-acid dehydratase: ilvD.
10) (S)-3-Methyl-2-oxopentanoic acid <=> L-Isoleucine. Reaction R02199. No gene is listed for this step.

## Isoleucine biosynthesis, pyruvate => 2-oxobutanoate (module M00535, partly present)
1) Pyruvate => (R)-2-Methylmalate. Reaction R07399. No gene is listed for this step.
2) (R)-2-Methylmalate => 2-Methylmaleate. (R)-2-Methylmalate <=> 2-Methylmaleate + H2O (R03896, EC 4.2.1.35). Catalysed by 3-isopropylmalate/(R)-2-methylmalate dehydratase large subunit: leuC (AWOD_I_2386); 3-isopropylmalate/(R)-2-methylmalate dehydratase small subunit: leuD (AWOD_I_2387).
3) 2-Methylmaleate => D-erythro-3-Methylmalate. 2-Methylmaleate + H2O <=> D-erythro-3-Methylmalate (R03898, EC 4.2.1.35). Catalysed by 3-isopropylmalate/(R)-2-methylmalate dehydratase large subunit: leuC; 3-isopropylmalate/(R)-2-methylmalate dehydratase small subunit: leuD.
4) D-erythro-3-Methylmalate => 2-Oxobutanoate. 2-Oxobutanoate + CO2 + NADH + H+ <=> D-erythro-3-Methylmalate + NAD+ (R00994, EC 1.1.1.85). Catalysed by 3-isopropylmalate dehydrogenase: leuB (AWOD_I_2385).

## Cysteine biosynthesis, methionine => cysteine (module M00609, partly present)
1) L-Methionine => S-Adenosyl-L-methionine. Orthophosphate + Diphosphate + S-Adenosyl-L-methionine <=> ATP + L-Methionine + H2O (R00177, EC 2.5.1.6). Catalysed by S-adenosylmethionine synthetase: metK (AWOD_I_2246).
2) S-Adenosyl-L-methionine => S-Adenosyl-L-homocysteine. Reaction R10404. No gene is listed for this step.
3) S-Adenosyl-L-homocysteine => S-Ribosyl-L-homocysteine. S-Adenosyl-L-homocysteine + H2O <=> S-Ribosyl-L-homocysteine + Adenine (R00194, EC 3.2.2.9). Catalysed by adenosylhomocysteine nucleosidase: mtnN (AWOD_I_0467).
4) S-Ribosyl-L-homocysteine => L-Homocysteine. S-Ribosyl-L-homocysteine <=> (S)-4,5-Dihydroxypentane-2,3-dione + L-Homocysteine (R01291, EC 4.4.1.21). Catalysed by S-ribosylhomocysteine lyase: luxS (AWOD_I_0523).
5) L-Homocysteine => L-Cystathionine. Reaction R10305. No gene is listed for this step.
6) L-Cystathionine => L-Cysteine. Reaction R01001. No gene is listed for this step.

## Formaldehyde assimilation, ribulose monophosphate pathway (module M00345, partly present)
1) D-Ribulose 5-phosphate + Formaldehyde <=> D-arabino-Hex-3-ulose 6-phosphate. Reaction R05338. No gene is listed for this step.
2) D-arabino-Hex-3-ulose 6-phosphate <=> D-Fructose 6-phosphate. Reaction R05339. No gene is listed for this step.
3) D-Fructose 6-phosphate <=> D-Fructose 1,6-bisphosphate. ATP + D-Fructose 6-phosphate <=> ADP + D-Fructose 1,6-bisphosphate (R00756, EC 2.7.1.11). Catalysed by 6-phosphofructokinase 1: pfkA (AWOD_I_0260).
4) D-Fructose 1,6-bisphosphate <=> D-Glyceraldehyde 3-phosphate. D-Fructose 1,6-bisphosphate <=> Glycerone phosphate + D-Glyceraldehyde 3-phosphate (R01068, EC 4.1.2.13). Catalysed by fructose-bisphosphate aldolase, class II: fbaA (AWOD_I_2241).

## Further reactions
  N-Acetyl-L-citrulline => L-Citrulline. N-Acetyl-L-citrulline + H2O <=> Acetate + L-Citrulline (R09107, EC 3.5.1.16). Catalysed by acetylornithine deacetylase: argE.
  L-Threonine => 2-Oxobutanoate. L-Threonine <=> 2-Oxobutanoate + Ammonia (R00996, EC 4.3.1.19). Catalysed by threonine dehydratase: ilvA (AWOD_I_2625).
  O-Phospho-L-homoserine => L-Threonine. O-Phospho-L-homoserine + H2O <=> L-Threonine + Orthophosphate (R01466, EC 4.2.3.1). Catalysed by threonine synthase: AWOD_I_1522, thrC (AWOD_I_2196).
  Prephenate => L-Arogenate. Oxaloacetate + L-Arogenate <=> L-Aspartate + Prephenate (R01731, EC 2.6.1.57). Catalysed by aromatic-amino-acid transaminase: aspC.
  L-Arogenate => L-Phenylalanine. L-Arogenate <=> L-Phenylalanine + H2O + CO2 (R00691, EC 4.2.1.51). Catalysed by chorismate mutase / prephenate dehydratase: pheA.
  D-Ribose 5-phosphate => 5-Phospho-alpha-D-ribose 1-diphosphate. ATP + D-Ribose 5-phosphate <=> AMP + 5-Phospho-alpha-D-ribose 1-diphosphate (R01049, EC 2.7.6.1). Catalysed by ribose-phosphate pyrophosphokinase: prs (AWOD_I_0734).
  L-Aspartate 4-semialdehyde => L-2,4-Diaminobutanoate. L-Glutamate + L-Aspartate 4-semialdehyde <=> 2-Oxoglutarate + L-2,4-Diaminobutanoate (R06977, EC 2.6.1.76). Catalysed by diaminobutyrate-2-oxoglutarate transaminase: ectB (AWOD_II_1283), AWOD_I_1746.
  3-Methyl-2-oxobutanoic acid => alpha-Isopropylmalate. alpha-Isopropylmalate + CoA <=> Acetyl-CoA + 3-Methyl-2-oxobutanoic acid + H2O (R01213, EC 2.3.3.13). Catalysed by 2-isopropylmalate synthase: leuA (AWOD_I_2384).
  alpha-Isopropylmalate => (2R,3S)-3-Isopropylmalate. (2R,3S)-3-Isopropylmalate <=> alpha-Isopropylmalate (R10170, EC 4.2.1.33). Catalysed by 3-isopropylmalate/(R)-2-methylmalate dehydratase large subunit: leuC; 3-isopropylmalate/(R)-2-methylmalate dehydratase small subunit: leuD.
  (2R,3S)-3-Isopropylmalate => 4-Methyl-2-oxopentanoate. (2R,3S)-3-Isopropylmalate + NAD+ <=> 4-Methyl-2-oxopentanoate + CO2 + NADH + H+ (R10052, EC 1.1.1.85). Catalysed by 3-isopropylmalate dehydrogenase: leuB.
  L-Aspartate <=> Oxaloacetate. L-Aspartate + 2-Oxoglutarate <=> Oxaloacetate + L-Glutamate (R00355, EC 2.6.1.1). Catalysed by aspartate aminotransferase: AWOD_II_0297.
  L-Aspartate => L-Asparagine. ATP + L-Aspartate + L-Glutamine + H2O <=> AMP + Diphosphate + L-Asparagine + L-Glutamate (R00578, EC 6.3.5.4). Catalysed by asparagine synthase (glutamine-hydrolysing): asnB (AWOD_I_0771).
  L-Glutamate => L-Glutamine. ATP + L-Glutamate + Ammonia <=> ADP + Orthophosphate + L-Glutamine (R00253, EC 6.3.1.2). Catalysed by glutamine synthetase: glnA (AWOD_I_0097).
  L-Glutamine => L-Glutamate. 2 L-Glutamate + NADP+ <=> L-Glutamine + 2-Oxoglutarate + NADPH + H+ (R00114, EC 1.4.1.13). Catalysed by glutamate synthase (NADPH) large chain: gltB (AWOD_I_2204); glutamate synthase (NADPH) small chain: AWOD_I_2205.
  L-Threonine <=> Glycine. L-Threonine <=> Glycine + Acetaldehyde (R00751, EC 4.1.2.48). Catalysed by threonine aldolase: gly (AWOD_II_0553).
  Glycine <=> L-Serine. 5,10-Methylenetetrahydrofolate + Glycine + H2O <=> Tetrahydrofolate + L-Serine (R00945, EC 2.1.2.1). Catalysed by glycine hydroxymethyltransferase: glyA (AWOD_I_0664).
  L-Serine => Pyruvate. L-Serine <=> Pyruvate + Ammonia (R00220, EC 4.3.1.17, 4.3.1.19). Catalysed by L-serine dehydratase: sdaA (AWOD_II_1157), sdaA (AWOD_I_1164); threonine dehydratase: ilvA.
  2-Oxoglutarate <=> L-Glutamate. L-Alanine + 2-Oxoglutarate <=> Pyruvate + L-Glutamate (R00258, EC 2.6.1.2). Catalysed by alanine-synthesizing transaminase: AWOD_I_1792.
  (S)-1-Pyrroline-5-carboxylate => L-Proline. L-Proline + NAD+ <=> (S)-1-Pyrroline-5-carboxylate + NADH + H+ (R01248, EC 1.5.1.2). Catalysed by pyrroline-5-carboxylate reductase: proC.
  O-Phospho-L-serine => L-Cysteine. O-Phospho-L-serine + Hydrogen sulfide <=> L-Cysteine + Orthophosphate (R07274, EC 2.5.1.47). Catalysed by cysteine synthase: AWOD_I_1675, cysK.
  L-Histidinol => L-Histidine. L-Histidinol + 2 NAD+ + H2O <=> L-Histidine + 2 NADH + 2 H+ (R01158, EC 1.1.1.23). Catalysed by histidinol dehydrogenase: hisD.

## Modules complete in this genome
  Serine biosynthesis, glycerate-3P => serine (M00020)
  Cysteine biosynthesis, serine => cysteine (M00021)
  Shikimate pathway, phosphoenolpyruvate + erythrose-4P => chorismate (M00022)
  Tryptophan biosynthesis, chorismate => tryptophan (M00023)
  Phenylalanine biosynthesis, chorismate => phenylpyruvate => phenylalanine (M00024)
  Tyrosine biosynthesis, chorismate => HPP => tyrosine (M00025)
  Histidine biosynthesis, PRPP => histidine (M00026)
  Ornithine biosynthesis, glutamate => ornithine (M00028)
  Ectoine biosynthesis, aspartate => ectoine (M00033)
  Citrate cycle, first carbon oxidation, oxaloacetate => 2-oxoglutarate (M00010)
  Glycolysis, core module involving three-carbon compounds (M00002)
  PRPP biosynthesis, ribose-5P => PRPP (M00005)
  Pentose phosphate pathway, non-oxidative phase, fructose-6P => ribose-5P (M00007)
  Proline biosynthesis, glutamate => proline (M00015)
  Lysine biosynthesis, succinyl-DAP pathway, aspartate => lysine (M00016)
  Methionine biosynthesis, aspartate => homoserine => methionine (M00017)
  Threonine biosynthesis, aspartate => homoserine => threonine (M00018)
  Leucine biosynthesis, 2-oxoisovalerate => 2-oxoisocaproate (M00432)
  Arginine biosynthesis, ornithine => arginine (M00844)
